Fatty acid ester pathway in an organism or community that the file does not name
Subsystem of tarmodelcandida only guolv (hongzhonglu/AlphaGEM), a genome-scale metabolic model of an organism or community that the file does not name. It holds 15 reactions and 9 genes.

reaction | equation | compartment | EC | gene rule | PMID
r_4629: alcohol acyltransferase (hexanoyl-CoA) | ethanol + hexanoyl-CoA <=> CoA + ethyl hexanoate | mitochondrion | 2.3.1.84 | A0A1D8PD05 | -
r_4630: alcohol acyltransferase (octanoyl-CoA) | ethanol + octanoyl-CoA <=> CoA + ethyl octanoate | mitochondrion | 2.3.1.84 | A0A1D8PD05 | -
r_4631: alcohol acyltransferase (butyryl-CoA) | ethanol + butanoyl-CoA <=> CoA + ethyl butanoate | mitochondrion | 2.3.1.84 | A0A1D8PD05 | -
r_4633: alcohol acyltransferase (decanoyl-CoA) | ethanol + decanoyl-CoA <=> CoA + ethyl decanoate | mitochondrion | 2.3.1.84 | A0A1D8PD05 | -
r_4651: pyruvate decarboxylase (aldedyde-forming) | 2-oxobutanoate + H+ => CO2 + propanal | cytosol | 4.1.1.1 | P83779 | -
r_4652: aldehyde dehydrogenase (1-propanol, NAD) | H+ + NADH + propanal => NAD + propanol | cytosol | 1.1.1.-, 1.1.1.1, 1.1.1.284 | A0A1D8PU61 or O94038 | -
r_4654: aldehyde dehydrogenase (1-propanol, NADP) | H+ + NADPH + propanal => NADP(+) + propanol | cytosol | 1.1.1.-, 1.1.1.2 | Q5ADT3 or Q5AC33 | -
r_4660: 2-oxo acid decarboxylase | 4-methylthio-2-oxobutanoate + H+ <=> CO2 + methional | cytosol | 4.1.1.1 | A0A1D8PMC5 | -
r_4661: aldehyde dehydrogenase (methionol, NAD) | H+ + NADH + methional => NAD + methionol | cytosol | 1.1.1.-, 1.1.1.1, 1.1.1.284 | A0A1D8PU61 or O94038 | -
r_4663: aldehyde dehydrogenase (methionol, NADP) | H+ + NADPH + methional => NADP(+) + methionol | cytosol | 1.1.1.-, 1.1.1.2 | Q5ADT3 or Q5AC33 | -
r_4669: pyruvate decarboxylase (hydroxy-phenyl) | 3-(4-hydroxyphenyl)pyruvate + H+ => CO2 + (4-hydroxyphenyl)acetaldehyde | cytosol | 4.1.1.1 | P83779 | -
r_4670: aldehyde dehydrogenase (tyrosol, NAD) | H+ + NADH + (4-hydroxyphenyl)acetaldehyde => NAD + tyrosol | cytosol | 1.1.1.-, 1.1.1.1, 1.1.1.284 | A0A1D8PU61 or O94038 | -
r_4672: aldehyde dehydrogenase (tyrosol, NADP) | H+ + NADPH + (4-hydroxyphenyl)acetaldehyde => NADP(+) + tyrosol | cytosol | 1.1.1.-, 1.1.1.2 | Q5ADT3 or Q5AC33 | -
r_4679: short-chain-fatty-acid-CoA ligase (propionate) | ATP + CoA + propionate <=> AMP + diphosphate + propionyl-CoA | compartment p | 6.2.1.3 | A0A1D8PHL1 or A0A1D8PU56 | -
r_4680: alcohol acyltransferase (propionyl-CoA) | ethanol + propionyl-CoA <=> CoA + ethyl propionate | mitochondrion | 2.3.1.84 | A0A1D8PD05 | -

Genes: A0A1D8PD05, P83779, A0A1D8PU61, O94038, Q5ADT3, Q5AC33, A0A1D8PMC5, A0A1D8PHL1, A0A1D8PU56